Polyprenyl Metabolism in Prevotella amnii DSM 23384 JCM 14753
Subsystem of EMBL GEMs Prevotella amnii DSM 23384 JCM 14753, a genome-scale metabolic model of Prevotella amnii DSM 23384 JCM 14753. It holds 3 reactions and 1 gene.
The model file names no subsystems; reactions are grouped by the subsystem or pathway that their identifiers have in BiGG, VMH, KEGG or MetaCyc, so a group may be only a fragment of its pathway.

- Farnesyl diphosphate + 7 Isopentenyl diphosphate -> 7 Diphosphate + All trans Decaprenyl diphosphate in the cytosol. Decaprenyl synthase (EC 2.5.1.91), no gene assigned.
- Isopentenyl diphosphate + All trans Decaprenyl diphosphate -> Diphosphate + Undecaprenyl diphosphate in the cytosol. Undecaprenyl-diphosphate synthase, encoded by WP_008447208.1.
- 2-C-methyl-D-erythritol 2,4-cyclodiphosphate + H+ -> 1-hydroxy-2-methyl-2-(E)-butenyl 4-diphosphate + H2O in the cytosol. 2C-methyl-D-erythritol 2,4 cyclodiphosphate dehydratase, no gene assigned.